Path2Models BMID000000142632: Glutathione metabolism
Organism: Haemophilus influenzae (strain R2846 / 12)
6 reactions and 8 genes.
The model assigns no subsystems; reactions are grouped by the KEGG pathway of their KEGG reaction, so a group may be only a fragment of its pathway. Arrows are two-way because the pipeline did not curate directions.

- CO(2) + D-ribulose 5-phosphate(2-) + NADPH <-> 6-phosphonatooxy-D-gluconate + NADP(+) in the intracellular. 6-phospho-D-gluconate:NADP+ 2-oxidoreductase (decarboxylating) (EC 1.1.1.-, 1.1.1.44), encoded by R2846_0030.
- H(+) + 6-O-phosphono-D-glucono-1,5-lactone + NADPH <-> NADP(+) + beta-D-glucose 6-phosphate(2-) in the intracellular. D-glucose-6-phosphate:NADP+ 1-oxidoreductase (EC 1.1.1.49), encoded by R2846_0026.
- H(+) + glutathione disulfide(2-) + NADPH <-> NADP(+) + 2 glutathione in the intracellular. glutathione:NADP+ oxidoreductase (EC 1.6.4.2, 1.8.1.7), encoded by R2846_0476.
- hexyl group + R-S-Glutathione <-> glutathione + RX in the intracellular. RX:glutathione R-transferase (EC 2.5.1.18), encoded by R2846_0531.
- H2O + R-S-Cysteinylglycine <-> S-alkyl-L-cysteine + glycine in the intracellular. R04951 (EC 3.4.11.1, 3.4.11.2, 3.4.11.23, 3.4.13.-), encoded by R2846_1090 or R2846_0686 or R2846_1442 or R2846_1644.
- H2O + L-cysteinylglycine <-> glycine + L-cysteine zwitterion in the intracellular. L-cysteinylglycine dipeptidase (EC 3.4.11.1, 3.4.11.2, 3.4.11.23, 3.4.13.-, 3.4.13.18, 3.4.13.3), encoded by R2846_1090 or R2846_0686 or R2846_1442 or R2846_1644.

Genes: R2846_0030, R2846_0026, R2846_1090, R2846_0686, R2846_1442, R2846_1644, R2846_0531, R2846_0476